A KEGG organism pathway
Organism: Bartonella sp. JB63 (Prokaryotes > Bacteria > Alphaproteobacteria > Bartonella)
Genes are placed on KEGG's reference pathway by orthology. The organism may not use every step.

## Reaction sequence 1 (genes listed for only part of it)
(1) Sulfur-carrier protein => Adenylyl-[sulfur-carrier protein]. Reaction R07459. No gene is listed for this step.
(2) Adenylyl-[sulfur-carrier protein] => Thiocarboxy-[sulfur-carrier protein]. Reaction R07461. No gene is listed for this step.
(3) New starting compound: Glycine => Iminoglycine. Glycine + Oxygen <=> Iminoglycine + Hydrogen peroxide (R07463, EC 1.4.3.19). Catalysed by glycine oxidase: BJB63x_002610.
(4) 1-Deoxy-D-xylulose 5-phosphate + Iminoglycine + Thiocarboxy-[sulfur-carrier protein] => 2-[(2R,5Z)-2-Carboxy-4-methylthiazol-5(2H)-ylidene]ethyl phosphate. 1-Deoxy-D-xylulose 5-phosphate + Iminoglycine + Thiocarboxy-[sulfur-carrier protein] <=> 2-[(2R,5Z)-2-Carboxy-4-methylthiazol-5(2H)-ylidene]ethyl phosphate + Sulfur-carrier protein + 2 H2O (R10247, EC 2.8.1.10). Catalysed by thiazole synthase: BJB63x_002590.
(5) 2-[(2R,5Z)-2-Carboxy-4-methylthiazol-5(2H)-ylidene]ethyl phosphate => 2-(2-Carboxy-4-methylthiazol-5-yl)ethyl phosphate. Reaction R09977. No gene is listed for this step.
(6) New starting compound: Aminoimidazole ribotide => 4-Amino-2-methyl-5-(phosphooxymethyl)pyrimidine. Aminoimidazole ribotide + S-Adenosyl-L-methionine <=> 4-Amino-2-methyl-5-(phosphooxymethyl)pyrimidine + 5'-Deoxyadenosine + L-Methionine + Formate + CO (R03472, EC 4.1.99.17). Catalysed by phosphomethylpyrimidine synthase: BJB63x_002620.
(7) 4-Amino-2-methyl-5-(phosphooxymethyl)pyrimidine => 4-Amino-5-hydroxymethyl-2-methylpyrimidine diphosphate. ATP + 4-Amino-2-methyl-5-(phosphooxymethyl)pyrimidine <=> ADP + 4-Amino-5-hydroxymethyl-2-methylpyrimidine diphosphate (R04509, EC 2.7.4.7). Catalysed by hydroxymethylpyrimidine/phosphomethylpyrimidine kinase: BJB63x_002570, BJB63x_011730.
(8) 4-Amino-5-hydroxymethyl-2-methylpyrimidine diphosphate + 2-(2-Carboxy-4-methylthiazol-5-yl)ethyl phosphate => Thiamin monophosphate. 4-Amino-5-hydroxymethyl-2-methylpyrimidine diphosphate + 2-(2-Carboxy-4-methylthiazol-5-yl)ethyl phosphate <=> Thiamin monophosphate + Diphosphate + CO2 (R10712, EC 2.5.1.3). Catalysed by thiamine-phosphate pyrophosphorylase: BJB63x_002580, BJB63x_010670.
(9) Thiamin monophosphate => Thiamin diphosphate. Reaction R00617. No gene is listed for this step.

## Reaction sequence 2 (genes listed for only part of it)
(1) 5-(2-Hydroxyethyl)-4-methylthiazole => 4-Methyl-5-(2-phosphooxyethyl)thiazole. Reaction R04448. No gene is listed for this step.
(2) New starting compound: 4-Amino-5-hydroxymethyl-2-methylpyrimidine => 4-Amino-2-methyl-5-(phosphooxymethyl)pyrimidine. ATP + 4-Amino-5-hydroxymethyl-2-methylpyrimidine <=> ADP + 4-Amino-2-methyl-5-(phosphooxymethyl)pyrimidine (R03471, EC 2.7.1.49). Catalysed by hydroxymethylpyrimidine/phosphomethylpyrimidine kinase: BJB63x_002570, BJB63x_011730.
(3) 4-Amino-2-methyl-5-(phosphooxymethyl)pyrimidine => 4-Amino-5-hydroxymethyl-2-methylpyrimidine diphosphate. Reaction R04509 (BJB63x_002570, BJB63x_011730), as in step 7 of reaction sequence 1.
(4) 4-Amino-5-hydroxymethyl-2-methylpyrimidine diphosphate + 4-Methyl-5-(2-phosphooxyethyl)thiazole => Thiamin monophosphate. 4-Amino-5-hydroxymethyl-2-methylpyrimidine diphosphate + 4-Methyl-5-(2-phosphooxyethyl)thiazole <=> Diphosphate + Thiamin monophosphate (R03223, EC 2.5.1.3). Catalysed by thiamine-phosphate pyrophosphorylase: BJB63x_002580, BJB63x_010670.

## Further reactions
  Thiamine => Thiamin diphosphate. ATP + Thiamine <=> AMP + Thiamin diphosphate (R00619, EC 2.7.6.2). Catalysed by thiamine pyrophosphokinase: BJB63x_010940.
  Thiamin diphosphate => Thiamin triphosphate. Thiamin diphosphate + ADP <=> Thiamin triphosphate + AMP (R11319, EC 2.7.4.3). Catalysed by adenylate kinase: BJB63x_007600.
  D-Glyceraldehyde 3-phosphate + Pyruvate => 1-Deoxy-D-xylulose 5-phosphate. Pyruvate + D-Glyceraldehyde 3-phosphate <=> 1-Deoxy-D-xylulose 5-phosphate + CO2 (R05636, EC 2.2.1.7). Catalysed by 1-deoxy-D-xylulose-5-phosphate synthase: BJB63x_002830.
  [Enzyme]-cysteine + L-Cysteine => [Enzyme]-S-sulfanylcysteine. [Enzyme]-cysteine + L-Cysteine <=> [Enzyme]-S-sulfanylcysteine + L-Alanine (R07460, EC 2.8.1.7). Catalysed by cysteine desulfurase: BJB63x_006210.

This pathway is Thiamine metabolism - Bartonella sp. JB63.
KEGG pathway barj00730
Class: Metabolism > Metabolism of cofactors and vitamins
